One subsystem of Lactobacillus mucosae DPC 6426 (Tjmoutinho/Lactobacillus), a genome-scale metabolic model of Limosilactobacillus mucosae: 11 reactions and 10 genes.
The model file names no subsystems; reactions are grouped by the subsystem or pathway that their identifiers have in BiGG, VMH, KEGG or MetaCyc, so a group may be only a fragment of its pathway.

- CDPparatose <-> CDPtyvelose in the cytosol. CDP-3,6-dideoxy-D-glucose 2-epimerase (EC 5.1.3.10), encoded by 97478_._11_._peg_._1550.
- N-Acetyl-D-glucosamine 6-phosphate <-> N-Acetyl-D-glucosamine1-phosphate in the cytosol. N-Acetyl-D-glucosamine 1-phosphate 1,6-phosphomutase (EC 5.4.2.3), encoded by 97478_._11_._peg_._1466 or 97478_._11_._peg_._790.
- UTP + N-Acetyl-D-glucosamine1-phosphate <-> PPi + UDP-N-acetylglucosamine in the cytosol. UTP:N-acetyl-alpha-D-glucosamine-1-phosphate uridylyltransferase (EC 2.7.7.23), encoded by 97478_._11_._peg_._1376 and 97478_._11_._peg_._1376.
- H2O + UDP-N-acetylglucosamine -> UDP + N-Acetyl-D-mannosamine in the cytosol. UDP-N-acetyl-D-glucosamine 2-epimerase (EC 3.2.1.183, 5.1.3.14), encoded by 97478_._11_._peg_._1550.
- UDP-N-acetylglucosamine <-> UDP-N-acetyl-D-galactosamine in the cytosol. UDP-N-acetyl-D-glucosamine 4-epimerase (EC 5.1.3.2, 5.1.3.7), encoded by 97478_._11_._peg_._65.
- UDP-N-acetylglucosamine <-> UDP-N-acetyl-D-mannosamine in the cytosol. UDP-N-acetyl-D-glucosamine 2-epimerase (EC 5.1.3.14), encoded by 97478_._11_._peg_._1550.
- UDP-N-acetylglucosamine + Phosphoenolpyruvate <-> Phosphate + UDP-N-acetylglucosamine enolpyruvate in the cytosol. Phosphoenolpyruvate:UDP-N-acetyl-D-glucosamine 1-carboxyvinyl-transferase (EC 2.5.1.7), encoded by 97478_._11_._peg_._1387 or 97478_._11_._peg_._240.
- NADP + UDP-MurNAc <-> NADPH + H+ + UDP-N-acetylglucosamine enolpyruvate in the cytosol. UDP-N-acetylmuramate:NADP+ oxidoreductase (EC 1.1.1.158, 1.3.1.98), encoded by 97478_._11_._peg_._149.
- Acetyl-CoA + D-Glucosamine1-phosphate -> CoA + H+ + N-Acetyl-D-glucosamine1-phosphate in the cytosol. Acetyl-CoA:D-glucosamine-1-phosphate N-acetyltransferase (EC 2.3.1.157), encoded by 97478_._11_._peg_._1376 and 97478_._11_._peg_._1376.
- ATP + D-Galacturonate <-> ADP + H+ + D-Galacturonate 1-phosphate in the cytosol. ATP:D-galacturonate 1-phosphotransferase (EC 2.7.1.44), encoded by 97478_._11_._peg_._1425.
- D-Glucosamine1-phosphate <-> D-Glucosamine phosphate in the cytosol. D-Glucosamine 1-phosphate 1,6-phosphomutase (EC 5.4.2.10), encoded by 97478_._11_._peg_._153.

Subsystem: Amino sugar and nucleotide sugar metabolism